D-arabinose degradation I in an organism or community that the file does not name
Subsystem of GCA_002222615.2 (dienerlab/2026_strain_course), a genome-scale metabolic model of an organism or community that the file does not name. It holds 7 reactions and 7 genes.

reaction | equation | compartment | EC | gene rule | PMID
rxn00979_c0: glycolaldehyde:NAD+ oxidoreductase | H2O + NAD + Glycolaldehyde ⇌ 2 H+ + NADH + Glycolate | cytosol | 1.2.1.21 | - | -
rxn01152_c0: D-arabinose aldose-ketose-isomerase | D-Arabinose ⇌ D-Ribulose | cytosol | 5.3.1.3 | CP022412_2_1926 | -
rxn02263_c0: L-fucose aldose-ketose-isomerase | L-Fucose ⇌ L-Fuculose | cytosol | 5.3.1.25 | CP022412_2_1926 | -
rxn02319_c0: ATP:L-fuculose 1-phosphotransferase | ATP + L-Fuculose → H+ + ADP + L-Fuculose1-phosphate | cytosol | 2.7.1.51 | CP022412_2_1123 or CP022412_2_1924 or CP022412_2_2024 | -
rxn01620_c0: L-Fuculose-1-phosphate lactaldehyde-lyase | L-Fuculose1-phosphate ⇌ Glycerone-phosphate + L-Lactaldehyde | cytosol | 4.1.2.17 | CP022412_2_1922 or CP022412_2_1925 or CP022412_2_2748 | -
rxn01053_c0: (S)-lactaldehyde:NAD+ oxidoreductase | H2O + NAD + L-Lactaldehyde → 2 H+ + NADH + L-Lactate | cytosol | 1.2.1.21 | - | -
rxn15227_c0: D-arabinose aldose-ketose-isomerase | D-Arabinose ⇌ alpha-D-Ribulose | cytosol | 5.3.1.3 | CP022412_2_1926 | -